KBase model GCF_000632805.1, a genome-scale metabolic model of Dyella jiangningensis: subsystems with one or two reactions
The model file names no subsystems; reactions are grouped by the subsystem or pathway that their identifiers have in BiGG, VMH, KEGG or MetaCyc, so a group may be only a fragment of its pathway.

Cysteine Metabolism
1. Sulfate adenyltransferase (rxn09240_c0)
   H2O + ATP + GTP + Sulfate <=> Phosphate + PPi + GDP + H+ + APS  (cytosol)
   Genes: CH75_RS01120 and CH75_RS01125 and CH75_RS23610 and CH75_RS23615
2. O3-acetyl-L-serine:thiosulfate 2-amino-2-carboxyethyltransferase (reducing, L-cysteine-forming) (rxn05733_c0), EC 2.5.1.47, 2.5.1.49
   H2S2O3 + O-Acetyl-L-serine + trdrd => Acetate + H+ + Sulfite + L-Cysteine + trdox  (cytosol)
   Genes: CH75_RS05445

superpathway of (Kdo)2-lipid A biosynthesis
1. D-arabinose-5-phosphate aldose-ketose-isomerase (rxn01117_c0), EC 5.3.1.13
   D-Arabinose5-phosphate <=> D-Ribulose5-phosphate  (cytosol)
   Genes: CH75_RS15100

(aminomethyl)phosphonate degradation
1. diphosphate phosphohydrolase (rxn00001_c0), EC 3.6.1.1
   H2O + PPi => 2 Phosphate + H+  (cytosol)
   Genes: CH75_RS21935

Methionine Metabolism
1. L-Serine hydro-lyase (adding homocysteine) (rxn00953_c0), EC 4.2.1.22
   L-Serine + Homocysteine <=> H2O + Cystathionine  (cytosol)
   Genes: CH75_RS23285 and CH75_RS00795

Ascorbate and aldarate metabolism
1. L-Arabinono-1,4-lactone lactonohydrolase (rxn01830_c0), EC 3.1.1.15
   H2O + L-Arabinono-1,4-lactone => H+ + L-Arabinonate  (cytosol)
   Genes: CH75_RS20800

Taurine and hypotaurine metabolism
1. ATP:acetate phosphotransferase (rxn00225_c0), EC 2.7.2.1, 2.7.2.15
   ATP + Acetate <=> ADP + Acetylphosphate  (cytosol)
   Genes: CH75_RS07380

Transport, Vacuolar
1. H2Ot5 (rxn05319_c0)
   H2O [cytosol] => H2O [extracellular space]
2. L-lysine transport out via proton antiport reversible (rxn05305_c0)
   L-Lysine [cytosol] + H+ [extracellular space] <=> L-Lysine [extracellular space] + H+ [cytosol]
   Genes: CH75_RS15560

Inositol phosphate metabolism
1. 1D-myo-Inositol 1-phosphate phosphohydrolase (rxn00881_c0), EC 3.1.3.25
   H2O + Inositol 1-phosphate => Phosphate + L-Inositol  (cytosol)
   Genes: CH75_RS15055
2. 1D-myo-Inositol 4-phosphate phosphohydrolase (rxn00882_c0), EC 3.1.3.25
   H2O + Inositol 4-phosphate => Phosphate + L-Inositol  (cytosol)
   Genes: CH75_RS15055

Purine and Pyrimidine Biosynthesis
1. dihydroorotic acid (menaquinone-8) (rxn08336_c0), EC 1.3.3.1
   S-Dihydroorotate + Menaquinone 8 => Orotate + Menaquinol 8  (cytosol)
   Genes: CH75_RS04555

Butanoate metabolism
1. (R)-3-((R)-3-Hydroxybutanoyloxy)-butanoate hydroxybutanoylhydrolase (rxn00038_c0), EC 3.1.1.22
   H2O + (R)-3-((R)-3-Hydroxybutanoyloxy)butanoate <=> H+ + 2 (R)-3-Hydroxybutanoate  (cytosol)
   Genes: CH75_RS12150
2. Acetoacetate:CoA ligase (AMP-forming) (rxn00988_c0), EC 6.2.1.16
   ATP + CoA + Acetoacetate => PPi + AMP + H+ + Acetoacetyl-CoA  (cytosol)
   Genes: CH75_RS17925 or (CH75_RS17925 and CH75_RS08640 and CH75_RS06640 and CH75_RS24230)

Cyanoamino acid metabolism
1. (5-Glutamyl)-peptide:amino-acid 5-glutamyltransferase (rxn02791_c0), EC 2.3.2.2
   L-Glutamate + L-3-Cyanoalanine <=> H2O + gamma-Glutamyl-beta-cyanoalanine  (cytosol)
   Genes: CH75_RS15920 and CH75_RS14925

Teichoic acid biosynthesis
1. trans-hexaprenyltranstransferase (rxn03891_c0), EC 2.5.1.-, 2.5.1.30
   Isopentenyldiphosphate + all-trans-Hexaprenyl diphosphate => PPi + H+ + all-trans-Heptaprenyl diphosphate  (cytosol)
   Genes: CH75_RS15930

superpathway of phospholipid biosynthesis I (bacteria)
1. acyl-CoA:sn-glycerol-3-phosphate 1-O-acyltransferase (rxn10204_c0), EC 2.3.1.15
   Glycerol-3-phosphate + strcoa => CoA + 1-octadecanoyl-sn-glycerol 3-phosphate  (cytosol)
   Genes: CH75_RS18435

Peptidoglycan Metabolism
1. Undecaprenyl-diphospho-N-acetylmuramoyl-(N-acetylglucosamine)- (rxn03406_c0), EC 6.3.1.2
   ATP + NH3 + Undecaprenyl-diphospho-N-acetylmuramoyl-(N-acetylglucosamine)-L-alanyl-D-glutamyl-L-lysyl-D-alanyl-D-alanine => ADP + Phosphate + H+ + Undecaprenyl-diphospho-N-acetylmuramoyl-(N-acetylglucosamine)-L-alanyl-D-glutaminyl-L-lysyl-D-alanyl-D-alanine  (cytosol)
   Genes: CH75_RS20080

Transport, periplasmatic
1. Uridine permease (rxn05199_c0)
   H+ [extracellular space] + Uridine [extracellular space] <=> H+ [cytosol] + Uridine [cytosol]
   Genes: CH75_RS22995 and CH75_RS00505

1,3-propanediol biosynthesis (engineered)
1. D-glucose transport in via proton symport (rxn05573_c0)
   D-Glucose [extracellular space] + H+ [extracellular space] <=> D-Glucose [cytosol] + H+ [cytosol]
   Genes: CH75_RS21280

superoxide radicals degradation
1. Superoxide:superoxide oxidoreductase (rxn00206_c0), EC 1.15.1.1
   2 H+ + 2 O2- => O2 + H2O2  (cytosol)
   Genes: CH75_RS02460

superpathway of chorismate metabolism
1. GTP 7,8-8,9-dihydrolase (rxn00299_c0), EC 3.5.4.16
   H2O + GTP => Formate + H+ + 7,8-Dihydroneopterin 3'-triphosphate  (cytosol)
   Genes: (CH75_RS08190 and CH75_RS21535) or (CH75_RS03400 and CH75_RS12715)
2. 1,4-dihydroxy-2-naphthoate octaprenyltransferase (rxn08333_c0), EC 2.5.1.74
   1-4-Dihydroxy-2-naphthoate + Farnesylfarnesylgeraniol => CO2 + PPi + 2-Demethylmenaquinol 8  (cytosol)

choline-O-sulfate degradation
1. Choline sulfate sulfohydrolase (rxn00756_c0), EC 3.1.6.6
   H2O + Choline sulfate => Sulfate + H+ + Choline  (cytosol)
   Genes: CH75_RS15615 and CH75_RS16910

Tyrosine metabolism
1. 5-carboxymethyl-2-hydroxymuconic-semialdehyde:NAD+ oxidoreductase (rxn03055_c0), EC 1.1.1.312, 1.2.1.45, 1.2.1.60
   H2O + NAD + 5-Carboxymethyl-2-hydroxymuconic semialdehyde => NADH + 2 H+ + 5-Carboxymethyl-2-hydroxymuconate  (cytosol)
   Genes: CH75_RS03245

Citric Acid Cycle
1. fumarate reductase (rxn08527_c0), EC 1.3.99.1
   Fumarate + Menaquinol 8 <=> Succinate + Menaquinone 8  (cytosol)
   Genes: CH75_RS04995 or (CH75_RS04985 and CH75_RS04990) or (CH75_RS04995 and CH75_RS05000)
2. fumarate reductase (rxn08528_c0), EC 1.3.99.1
   Fumarate + 2-Demethylmenaquinol 8 <=> Succinate + 2-Demethylmenaquinone 8  (cytosol)
   Genes: CH75_RS04995 or (CH75_RS04985 and CH75_RS04990) or (CH75_RS04995 and CH75_RS05000)

Oxidoreduction of electron transfer metabolites
1. NADH dehydrogenase (ubiquinone-8 & 3.5 protons) (rxn10122_c0), EC 1.6.5.3
   NADH [cytosol] + 4.5 H+ [cytosol] + Ubiquinone-8 [cytosol] <=> NAD [cytosol] + 3.5 H+ [extracellular space] + Ubiquinol-8 [cytosol]
   Genes: CH75_RS05235 and CH75_RS05275 and CH75_RS05215 and CH75_RS05265 and CH75_RS05260 and CH75_RS05255 and CH75_RS05220 and CH75_RS05225 and CH75_RS05245 and CH75_RS05270 and CH75_RS05230 and CH75_RS05280 and CH75_RS05250 and CH75_RS05240

rubber biosynthesis
1. Farnesyl diphosphate:Isopentenyl diphosphate farnesyl cistransferase (rxn03843_c0), EC 2.5.1.-
   Isopentenyldiphosphate + Farnesyldiphosphate => PPi + H+ + trans,trans,cis-Geranylgeranyl diphosphate  (cytosol)
   Genes: CH75_RS13790

Lipid A-core biosynthesis (E. coli K-12)
1. heptosyltransferase I (LPS core synthesis) (rxn08710_c0), EC 2.4.-.-
   3 H+ + kdo2-lipid a + ADP-L-glycero-D-manno-heptose => ADP + heptosyl-kdo2-lipidA  (cytosol)
2. heptosyltransferase II (LPS core synthesis) (rxn08711_c0), EC 2.-.-.-
   ADP-L-glycero-D-manno-heptose + heptosyl-kdo2-lipidA <=> ADP + heptosyl-heptosyl-kdo2-lipidA  (cytosol)
   Genes: CH75_RS05060

Alanine and Aspartate Metabolism
1. D-Amino acid dehydrogenase (rxn08291_c0), EC 1.4.99.1
   H2O + FAD + H+ + D-Alanine <=> NH3 + Pyruvate + FADH2  (cytosol)
   Genes: CH75_RS03220

heterolactic fermentation
1. rxn11040 (rxn11040_c0), EC 1.1.1.343, 1.1.1.44
   NAD + 6-Phospho-D-gluconate <=> NADH + CO2 + D-Ribulose5-phosphate  (cytosol)
   Genes: CH75_RS18375 and CH75_RS08080

ATP biosynthesis
1. F(1)-ATPase (rxn10042_c0), EC 3.6.3.14, 7.1.2.2
   ADP [cytosol] + Phosphate [cytosol] + 4 H+ [extracellular space] <=> H2O [cytosol] + ATP [cytosol] + 3 H+ [cytosol]
   Genes: CH75_RS18785 and CH75_RS18770 and CH75_RS18775 and CH75_RS18765 and CH75_RS18780

adenosylcobalamin biosynthesis II (aerobic)
1. S-adenosyl-L-methionine:uroporphyrinogen-III C-methyltransferase (rxn05005_c0), EC 2.1.1.107
   S-Adenosyl-L-methionine + UroporphyrinogenIII <=> S-Adenosyl-homocysteine + H+ + Precorrin 1  (cytosol)
   Genes: CH75_RS05440 and CH75_RS03955
2. S-adenosyl-L-methionine:precorrin-1 C-methyltransferase (rxn05006_c0), EC 2.1.1.107
   S-Adenosyl-L-methionine + Precorrin 1 <=> S-Adenosyl-homocysteine + Precorrin 2  (cytosol)
   Genes: CH75_RS05440 and CH75_RS03955

D-Alanine metabolism
1. alanine racemase (rxn00283_c0), EC 5.1.1.1
   L-Alanine <=> D-Alanine  (cytosol)
   Genes: CH75_RS03305
2. D-AlanineD-Alanine ligase (ADP-forming) (rxn00851_c0), EC 6.3.2.4
   ATP + 2 D-Alanine => ADP + Phosphate + H+ + Ala-Ala  (cytosol)

aerobic respiration I (cytochrome c)
1. dihydronicotinamide adenine dinucleotide-coenzyme Q reductase (rxn08975_c0), EC 1.6.5.2, 1.6.5.3, 1.6.5.9
   NADH + H+ + Ubiquinone-8 => NAD + Ubiquinol-8  (cytosol)
   Genes: CH75_RS16635
2. fumarate reductase complex (i.e. FRD, involved in anaerobic respiration, repressed in aerobic respiration) (rxn09272_c0), EC 1.3.5.1, 1.3.99.1
   Succinate + Ubiquinone-8 <=> Fumarate + Ubiquinol-8  (cytosol)
   Genes: CH75_RS04995 or (CH75_RS04985 and CH75_RS04990) or (CH75_RS04995 and CH75_RS05000)

ophiobolin F biosynthesis
1. geranylgeranyl-diphosphate:isopentenyl-diphosphate transtransferase (rxn05287_c0), EC 2.5.1.81
   Isopentenyldiphosphate + Geranylgeranyl diphosphate => PPi + H+ + pendp  (cytosol)
   Genes: CH75_RS15930

enterobacterial common antigen biosynthesis
1. UDP-N-acetyl-D-glucosamine:undecaprenyl-phosphate N-acetyl-D-glucosamine phosphotransferase (rxn08040_c0), EC 2.7.8.33
   UDP-N-acetylglucosamine + Undecaprenylphosphate <=> UMP + Undecaprenyl diphospho N-acetyl-glucosamine  (cytosol)
   Genes: CH75_RS05975 and CH75_RS07635

Quinone Biosynthesis
1. PPTT (rxn03892_c0), EC 2.5.1.-, 2.5.1.33
   Isopentenyldiphosphate + pendp => PPi + H+ + all-trans-Hexaprenyl diphosphate  (cytosol)
   Genes: CH75_RS15930

Selenocompound metabolism
1. ATP:selenide, water phosphotransferase (rxn02569_c0), EC 2.7.9.3
   H2O + ATP + Selenide <=> Phosphate + AMP + 2 H+ + Selenophosphate  (cytosol)
   Genes: CH75_RS17985

long-chain fatty acid activation
1. acyl-coenzyme A ligase (rxn09449_c0), EC 6.2.1.3
   ATP + CoA + ocdca => PPi + AMP + H+ + strcoa  (cytosol)
   Genes: CH75_RS17925 and CH75_RS08640 and CH75_RS06640 and CH75_RS24230
2. acyl-coenzyme A ligase (rxn05736_c0), EC 6.2.1.3
   ATP + CoA + Myristic acid => PPi + AMP + H+ + Myristoyl-CoA  (cytosol)
   Genes: CH75_RS17925 and CH75_RS08640 and CH75_RS06640 and CH75_RS24230

Methionine and cysteine metabolism
1. O-Succinyl-L-homoserine succinate-lyase (adding cysteine) (rxn01816_c0), EC 2.5.1.48
   Succinate + H+ + Cystathionine <=> L-Cysteine + O-Succinyl-L-homoserine  (cytosol)
   Genes: CH75_RS23770 and CH75_RS01280

L-valine degradation I
1. isobutyryl-CoA dehydrogenase (rxn01924_c0), EC 1.3.8.-
   FADH2 + Methacrylyl-CoA => FAD + H+ + Isobutyryl-CoA  (cytosol)
   Genes: CH75_RS14320

Valine, leucine, and isoleucine metabolism
1. 3-Hydroxy-2-methylpropanoate:NAD+ oxidoreductase (rxn01480_c0), EC 1.1.1.31
   NAD + 3-Hydroxyisobutyrate <=> NADH + H+ + 3-Oxo-2-methylpropanoate  (cytosol)
   Genes: CH75_RS10510 and CH75_RS07180 and CH75_RS13590

Carbon fixation pathways in prokaryotes
1. Succinate:(acceptor) oxidoreductase (rxn00288_c0), EC 1.3.99.1
   Fumarate + FADH2 => FAD + Succinate + H+  (cytosol)
   Genes: CH75_RS04985 or CH75_RS04990 or (CH75_RS04995 and CH75_RS05000)

superpathway of cytosolic glycolysis (plants), pyruvate dehydrogenase and TCA cycle
1. 2-Oxoglutarate dehydrogenase complex (rxn08094_c0), EC 1.2.1.M9, 1.2.4.2, 1.8.1.4
   NAD + CoA + 2-Oxoglutarate <=> NADH + CO2 + Succinyl-CoA  (cytosol)
   Genes: CH75_RS05400 or CH75_RS05390 or CH75_RS05395

trehalose biosynthesis I
1. UDPglucose:D-glucose-6-phosphate 1-alpha-D-glucosyltransferase (rxn00605_c0), EC 2.4.1.15
   UDP-glucose + D-glucose-6-phosphate <=> UDP + Trehalose 6-phosphate  (cytosol)
   Genes: CH75_RS15530

Nucleotide Metabolism
1. adenylate kinase (Inorganic triphosphate) (rxn10052_c0)
   AMP + Triphosphate <=> ADP + PPi  (cytosol)
   Genes: CH75_RS21990

Aminobenzoate degradation
1. 4-Nitrophenyl phosphate phosphohydrolase (rxn02166_c0), EC 3.1.3.1, 3.1.3.2, 3.1.3.41
   H2O + 4-Nitrophenyl phosphate => Phosphate + PNP  (cytosol)
   Genes: CH75_RS02615 and CH75_RS20860

superpathway of histidine, purine, and pyrimidine biosynthesis
1. (S)-dihydroorotate:quinone oxidoreductase (rxn08335_c0), EC 1.3.3.1, 1.3.5.2
   S-Dihydroorotate + Ubiquinone-8 => Orotate + Ubiquinol-8  (cytosol)
   Genes: CH75_RS04555

Transport, Outer Membrane Porin
1. Potassium uptake (rxn05206_c0), EC 1.A.1.-.-
   K+ [extracellular space] <=> K+ [cytosol]
   Genes: CH75_RS11305

Respiration
1. Ferredoxin:NADP+ oxidoreductase (rxn05937_c0), EC 1.18.1.2
   NADP + H+ + Reducedferredoxin <=> NADPH + Oxidizedferredoxin  (cytosol)
   Genes: CH75_RS16415

sedoheptulose bisphosphate bypass
1. ATP:Sedoheptulose 7-phosphate 1-phosphotransferase (rxn01343_c0), EC 2.7.1.11
   ATP + Sedoheptulose7-phosphate <=> ADP + H+ + Sedoheptulose 1,7-bisphosphate  (cytosol)
   Genes: CH75_RS21980

superpathway of purine nucleotides de novo biosynthesis II
1. glycinamide ribonucleotide transformylase (rxn04783_c0), EC 2.1.2.-
   ATP + Formate + GAR => ADP + Phosphate + H+ + N-Formyl-GAR  (cytosol)
   Genes: CH75_RS12885

pentose phosphate pathway (oxidative branch) I
1. D-glucose-6-phosphate:NADP+ 1-oxidoreductase (rxn00604_c0), EC 1.1.1.363, 1.1.1.49
   NADP + D-glucose-6-phosphate <=> NADPH + H+ + 6-phospho-D-glucono-1-5-lactone  (cytosol)
   Genes: CH75_RS19235 and CH75_RS14615

beta-alanine biosynthesis II
1. Propanoate:CoA ligase (AMP-forming) (rxn00674_c0), EC 6.2.1.1, 6.2.1.17
   ATP + CoA + Propionate <=> PPi + AMP + H+ + Propionyl-CoA  (cytosol)
   Genes: CH75_RS12105

Fatty acid activation
1. fatty-acid--CoA ligase (octadecenoate) (rxn09448_c0)
   ATP + CoA + octadecenoate => PPi + AMP + Octadecenoyl-CoA  (cytosol)
   Genes: CH75_RS17925 and CH75_RS08640 and CH75_RS06640 and CH75_RS24230

L-lysine biosynthesis I
1. L-Aspartate-4-semialdehyde hydro-lyase (adding pyruvate and cyclizing) (rxn01644_c0), EC 4.2.1.52
   Pyruvate + L-Aspartate4-semialdehyde => 2 H2O + H+ + Dihydrodipicolinate  (cytosol)

Lipids
1. b-ketoacyl synthetase (n-C14:0) (rxn05744_c0)
   12 NADPH + Acetyl-CoA + 17 H+ + 6 Malonyl-CoA => 5 H2O + 12 NADP + 7 CoA + 6 CO2 + Myristic acid  (cytosol)

Fatty acid synthesis
1. b-ketoacyl synthetase (n-C18:1) (rxn10030_c0)
   15 NADPH + Acetyl-CoA + 22 H+ + 8 Malonyl-CoA => 7 H2O + 15 NADP + 9 CoA + 8 CO2 + octadecenoate  (cytosol)

Threonine and Lysine Metabolism
1. diaminopimelate dehydrogenase (rxn10484_c0)
   NADPH + NH3 + 2 H+ + tetrahydrodipicolinate => NADP + meso-2,6-Diaminopimelate  (cytosol)